Ethylbenzene degradation in Leptospira biflexa serovar Patoc (strain Patoc 1 / ATCC 23582 / Paris)
Subsystem of Path2Models BMID000000140382, a genome-scale metabolic model of Leptospira biflexa serovar Patoc (strain Patoc 1 / ATCC 23582 / Paris). It holds 1 reaction and 1 gene.
The model assigns no subsystems; reactions are grouped by the KEGG pathway of their KEGG reaction, so a group may be only a fragment of its pathway. Arrows are two-way because the pipeline did not curate directions.

1. R05440 (MNXR16109_i), EC 1.14.12.-
   H(+) + NADH(2-) + ethylbenzene + dioxygen <=> cis-1,2-dihydro-3-ethylcatechol + NAD(+)  (intracellular)
   Genes: LEPBI_I1918